Dioxin degradation in Xylella fastidiosa (strain 9a5c)
Subsystem of Path2Models BMID000000141977, a genome-scale metabolic model of Xylella fastidiosa (strain 9a5c). It holds 5 reactions and 2 genes.
The model assigns no subsystems; reactions are grouped by the KEGG pathway of their KEGG reaction, so a group may be only a fragment of its pathway. Arrows are two-way because the pipeline did not curate directions.

reaction | equation | compartment | EC | gene rule | PMID
biphenyl,NADH2:oxygen oxidoreductase (2,3-hydroxylating) | H(+) + NADH(2-) + biphenyl + dioxygen <-> (1S,2R)-3-phenylcyclohexa-3,5-diene-1,2-diol + NAD(+) | intracellular | 1.14.12.18 | XF1472 | -
biphenyl,NADH:oxygen oxidoreductase (2,3-hydroxylating) | H(+) + biphenyl + dioxygen + NADPH <-> (1S,2R)-3-phenylcyclohexa-3,5-diene-1,2-diol + NADP(+) | intracellular | 1.14.12.18 | XF1472 | -
R05262 | H(+) + dioxygen + NADPH + 4-chlorobiphenyl <-> NADP(+) + (1S,2R)-3-(4-chlorophenyl)cyclohexa-3,5-diene-1,2-diol | intracellular | 1.14.12.18 | XF1472 | -
biphenyl,NADH:oxygen oxidoreductase (2,3-hydroxylating) | H(+) + NADH(2-) + dioxygen + 4-chlorobiphenyl <-> (1S,2R)-3-(4-chlorophenyl)cyclohexa-3,5-diene-1,2-diol + NAD(+) | intracellular | 1.14.12.18 | XF1472 | -
R03966 | (3E)-2-oxohex-3-enedioate <-> (3E)-2-oxohex-3-enedioate | intracellular | 5.3.2.-, 5.3.2.6 | XF1725 | -

Genes: XF1725, XF1472